A KEGG organism pathway
Organism: Pseudomonas ogarae F113 (Prokaryotes > Bacteria > other Gammaproteobacteria > Pseudomonas) (part 2 of 3)
Projected from a reference pathway through KEGG orthologs, so not all of it need apply to this organism.

[Reaction sequence 18 (genes listed for only part of it)]
4. (2S,4S)-4-Hydroxy-2,3,4,5-tetrahydrodipicolinate <=> 2,3,4,5-Tetrahydrodipicolinate. 2,3,4,5-Tetrahydrodipicolinate + NAD+ + H2O <=> (2S,4S)-4-Hydroxy-2,3,4,5-tetrahydrodipicolinate + NADH + H+ (R04198, EC 1.17.1.8). Catalysed by 4-hydroxy-tetrahydrodipicolinate reductase: dapB (PSF113_0855). Alternatively: 2,3,4,5-Tetrahydrodipicolinate + NADP+ + H2O <=> (2S,4S)-4-Hydroxy-2,3,4,5-tetrahydrodipicolinate + NADPH + H+ (R04199, EC 1.17.1.8). Catalysed by 4-hydroxy-tetrahydrodipicolinate reductase: dapB.
5. 2,3,4,5-Tetrahydrodipicolinate <=> LL-2,6-Diaminoheptanedioate. Reaction R07613. No gene is listed for this step.
6. LL-2,6-Diaminoheptanedioate <=> meso-2,6-Diaminoheptanedioate (R02735, EC 5.1.1.7). Catalysed by diaminopimelate epimerase: PSF113_1871, PSF113_4084, dapF (PSF113_5718).
7. meso-2,6-Diaminoheptanedioate <=> L-Lysine. meso-2,6-Diaminoheptanedioate <=> L-Lysine + CO2 (R00451, EC 4.1.1.20). Catalysed by diaminopimelate decarboxylase: lysA (PSF113_5717).

[Reaction sequence 19 (genes listed for only part of it)]
1. Acetyl-CoA + Oxaloacetate <=> Citrate. Citrate + CoA <=> Acetyl-CoA + H2O + Oxaloacetate (R00351, EC 2.3.3.1, 2.3.3.5). Catalysed by citrate synthase: xis (PSF113_3583), gltA (PSF113_4245); 2-methylcitrate synthase: prpC (PSF113_4055).
2. Citrate <=> cis-Aconitate. Citrate <=> cis-Aconitate + H2O (R01325, EC 4.2.1.3). Catalysed by aconitate hydratase: PSF113_3999; aconitate hydratase 2 / 2-methylisocitrate dehydratase: acnB (PSF113_2425).
3. cis-Aconitate <=> Isocitrate. Isocitrate <=> cis-Aconitate + H2O (R01900, EC 4.2.1.3). Catalysed by aconitate hydratase: PSF113_3999; aconitate hydratase 2 / 2-methylisocitrate dehydratase: acnB.
4. Isocitrate <=> Glyoxylate. Isocitrate <=> Succinate + Glyoxylate (R00479, EC 4.1.3.1). Catalysed by isocitrate/methylisocitrate lyase: PSF113_2160.
5. Acetyl-CoA + Glyoxylate <=> (S)-Malate. (S)-Malate + CoA <=> Acetyl-CoA + H2O + Glyoxylate (R00472, EC 2.3.3.9). Catalysed by malate synthase: glcB (PSF113_5406).
6. (S)-Malate <=> Oxaloacetate. Reaction R00342. No gene is listed for this step.

[Reaction sequence 20 (genes listed for only part of it)]
1. D-Glucose 1-phosphate <=> ADP-glucose. Reaction R00948. No gene is listed for this step.
2. ADP-glucose <=> Amylose. ADP-glucose + Amylose <=> ADP + Amylose (R02421, EC 2.4.1.21). Catalysed by starch synthase: PSF113_2788.
3. Amylose <=> Starch (R02110, EC 2.4.1.18). Catalysed by 1,4-alpha-glucan branching enzyme: PSF113_3203.
4. Starch <=> Maltodextrin. Starch + n H2O <=> (n+1) Maltodextrin (R11261, EC 3.2.1.68). Catalysed by isoamylase: PSF113_2783.
5. Maltodextrin <=> 1-alpha-D-[(1->4)-alpha-D-Glucosyl](n-1)-alpha-D-glucopyranoside (R01824, EC 5.4.99.15). Catalysed by (1->4)-alpha-D-glucan 1-alpha-D-glucosylmutase: PSF113_2785.
6. 1-alpha-D-[(1->4)-alpha-D-Glucosyl](n-1)-alpha-D-glucopyranoside <=> alpha,alpha-Trehalose. 1-alpha-D-[(1->4)-alpha-D-Glucosyl](n-1)-alpha-D-glucopyranoside + H2O <=> alpha,alpha-Trehalose + Maltodextrin (R11256, EC 3.2.1.141). Catalysed by maltooligosyltrehalose trehalohydrolase: PSF113_2787.

[Reaction sequence 21 (genes listed for only part of it)]
1. Ammonia <=> L-Glutamine. ATP + L-Glutamate + Ammonia <=> ADP + Orthophosphate + L-Glutamine (R00253, EC 6.3.1.2). Catalysed by glutamine synthetase: glnA (PSF113_0364), PSF113_1442, PSF113_3532, PSF113_3870, PSF113_4462, spuB (PSF113_5625), spuI (PSF113_5627).
2. L-Glutamine <=> Carbamoyl phosphate. 2 ATP + L-Glutamine + HCO3- + H2O <=> 2 ADP + Orthophosphate + L-Glutamate + Carbamoyl phosphate (R00575, EC 6.3.5.5). Catalysed by carbamoyl-phosphate synthase large subunit: carB (PSF113_0857); carbamoyl-phosphate synthase small subunit: carA (PSF113_0856).
3. Carbamoyl phosphate <=> L-Citrulline. Carbamoyl phosphate + L-Ornithine <=> Orthophosphate + L-Citrulline (R01398, EC 2.1.3.3). Catalysed by ornithine carbamoyltransferase: arcB (PSF113_1267), PSF113_4573.
4. L-Citrulline <=> N-(L-Arginino)succinate. ATP + L-Citrulline + L-Aspartate <=> AMP + Diphosphate + N-(L-Arginino)succinate (R01954, EC 6.3.4.5). Catalysed by argininosuccinate synthase: argG (PSF113_4563).
5. N-(L-Arginino)succinate <=> L-Arginine. N-(L-Arginino)succinate <=> Fumarate + L-Arginine (R01086, EC 4.3.2.1). Catalysed by argininosuccinate lyase: PSF113_3520, argH (PSF113_5708).
6. L-Arginine <=> CO2 + Ammonia. Reaction R13308. No gene is listed for this step.

[Reaction sequence 22]
1. Dimethylallyl diphosphate + Isopentenyl diphosphate <=> Geranyl diphosphate. Dimethylallyl diphosphate + Isopentenyl diphosphate <=> Diphosphate + Geranyl diphosphate (R01658, EC 2.5.1.1). Catalysed by geranylgeranyl diphosphate synthase, type II: ispA2 (PSF113_5227).
2. Geranyl diphosphate + Isopentenyl diphosphate <=> trans,trans-Farnesyl diphosphate. Geranyl diphosphate + Isopentenyl diphosphate <=> Diphosphate + trans,trans-Farnesyl diphosphate (R02003, EC 2.5.1.10). Catalysed by geranylgeranyl diphosphate synthase, type II: ispA2.
3. trans,trans-Farnesyl diphosphate + Isopentenyl diphosphate <=> Geranylgeranyl diphosphate. trans,trans-Farnesyl diphosphate + Isopentenyl diphosphate <=> Diphosphate + Geranylgeranyl diphosphate (R02061, EC 2.5.1.29). Catalysed by geranylgeranyl diphosphate synthase, type II: ispA2.

[Further reactions]
  3-Oxo-OPC8-CoA <=> OPC6-CoA. OPC6-CoA + Acetyl-CoA <=> CoA + 3-Oxo-OPC8-CoA (R07891, EC 2.3.1.16). Catalysed by acetyl-CoA acyltransferase: PSF113_1619, ditO (PSF113_3405), foaB (PSF113_3987).
  3-Oxo-OPC6-CoA <=> OPC4-CoA. OPC4-CoA + Acetyl-CoA <=> CoA + 3-Oxo-OPC6-CoA (R07895, EC 2.3.1.16). Catalysed by acetyl-CoA acyltransferase: PSF113_1619, ditO, foaB.
  3-Oxo-OPC4-CoA <=> (+)-7-Isojasmonic acid CoA. (+)-7-Isojasmonic acid CoA + Acetyl-CoA <=> CoA + 3-Oxo-OPC4-CoA (R07899, EC 2.3.1.16). Catalysed by acetyl-CoA acyltransferase: PSF113_1619, ditO, foaB.
  Acetyl-CoA <=> Acetoacetyl-CoA. 2 Acetyl-CoA <=> CoA + Acetoacetyl-CoA (R00238, EC 2.3.1.16, 2.3.1.9). Catalysed by acetyl-CoA C-acetyltransferase: PSF113_0676, phlC (PSF113_2461), PSF113_2851, atoB (PSF113_3207), PSF113_3350, PSF113_3468, PSF113_4101; acetyl-CoA acyltransferase: PSF113_1619, ditO, foaB.
  trans-Anhydromevalonate 5-phosphate <=> Isopentenyl phosphate. trans-Anhydromevalonate 5-phosphate <=> Isopentenyl phosphate + CO2 (R12895, EC 4.1.1.126). Catalysed by flavin prenyltransferase: ubiX.
  1,4-Dihydroxy-2-naphthoyl-CoA <=> 1,4-Dihydroxy-2-naphthoate. 1,4-Dihydroxy-2-naphthoyl-CoA + H2O <=> 1,4-Dihydroxy-2-naphthoate + CoA (R07262, EC 3.1.2.28). Catalysed by 1,4-dihydroxy-2-naphthoyl-CoA hydrolase: PSF113_4217.
  2-Phosphoglycolate <=> Glycolate. 2-Phosphoglycolate + H2O <=> Glycolate + Orthophosphate (R01334, EC 3.1.3.18). Catalysed by phosphoglycolate phosphatase: PSF113_0100, PSF113_4154, PSF113_5341.
  Glycolate + Oxygen <=> Glyoxylate + Hydrogen peroxide (R00475, EC 1.1.3.15). Catalysed by glycolate dehydrogenase FAD-linked subunit: glcD (PSF113_1980); glycolate dehydrogenase FAD-binding subunit: glcE (PSF113_1979); glycolate dehydrogenase iron-sulfur subunit: glcF (PSF113_1978).
  Hydrogen peroxide <=> Oxygen. 2 Hydrogen peroxide <=> Oxygen + 2 H2O (R00009, EC 1.11.1.6). Catalysed by catalase: katE (PSF113_0028), PSF113_3891, PSF113_5075, katA (PSF113_5269).
  Glyoxylate + L-Glutamate <=> 2-Oxoglutarate + Glycine. Glycine + 2-Oxoglutarate <=> Glyoxylate + L-Glutamate (R00372, EC 2.6.1.-). Catalysed by 2-aminoadipate transaminase: aspB-4 (PSF113_4328).
  Glycine <=> L-Serine. 5,10-Methylenetetrahydrofolate + Glycine + H2O <=> Tetrahydrofolate + L-Serine (R00945, EC 2.1.2.1). Catalysed by glycine hydroxymethyltransferase: PSF113_4857, glyA3 (PSF113_5065), glyA1 (PSF113_5435).
  Hydroxypyruvate <=> D-Glycerate. D-Glycerate + NAD+ <=> Hydroxypyruvate + NADH + H+ (R01388, EC 1.1.1.29, 1.1.1.81). Catalysed by glycerate dehydrogenase: PSF113_0962; glyoxylate/hydroxypyruvate/2-ketogluconate reductase: PSF113_4842; glyoxylate/hydroxypyruvate reductase: PSF113_2250.
  Hydroxypyruvate <=> D-Glycerate. D-Glycerate + NADP+ <=> Hydroxypyruvate + NADPH + H+ (R01392, EC 1.1.1.79, 1.1.1.81). Catalysed by glyoxylate/hydroxypyruvate/2-ketogluconate reductase: PSF113_4842; glyoxylate/hydroxypyruvate reductase: PSF113_2250.
  Glycine <=> Ammonia. Glycine + Tetrahydrofolate + NAD+ <=> 5,10-Methylenetetrahydrofolate + Ammonia + CO2 + NADH + H+ (R01221, EC 1.4.1.27). Catalysed by glycine cleavage system P protein (glycine dehydrogenase): PSF113_4593; dihydrolipoyl dehydrogenase: PSF113_2343, PSF113_4238, lpd3 (PSF113_5877); glycine cleavage system T protein (aminomethyltransferase): PSF113_4595, gcvT (PSF113_5655); glycine cleavage system H protein: PSF113_4592, gcvH (PSF113_5654).
  (S)-3-Acetyloctanal <=> 2-Methyl-3-n-amyl-dihydropyrrole. (S)-3-Acetyloctanal + Amino acid <=> 2-Methyl-3-n-amyl-dihydropyrrole + 2-Oxo acid (R11672, EC 2.6.1.-). Catalysed by 3-acetyloctanal aminotransferase: PSF113_2610.
  Demethylmenaquinol <=> Menaquinol. Demethylmenaquinol + S-Adenosyl-L-methionine <=> Menaquinol + S-Adenosyl-L-homocysteine (R09736, EC 2.1.1.163). Catalysed by demethylmenaquinone methyltransferase / 2-methoxy-6-polyprenyl-1,4-benzoquinol methylase: ubiE2.
  D-Fructose 6-phosphate <=> D-Mannose 6-phosphate. D-Mannose 6-phosphate <=> D-Fructose 6-phosphate (R00772, EC 5.3.1.8). Catalysed by mannose-1-phosphate guanylyltransferase / mannose-6-phosphate isomerase: PSF113_4763, wbpW (PSF113_5887).
  D-Mannose 6-phosphate <=> D-Mannose 1-phosphate (R01818, EC 5.4.2.8). Catalysed by phosphomannomutase / phosphoglucomutase: algC (PSF113_5762).
  D-Mannose 1-phosphate <=> GDP-mannose. GTP + D-Mannose 1-phosphate <=> Diphosphate + GDP-mannose (R00885, EC 2.7.7.13). Catalysed by mannose-1-phosphate guanylyltransferase / mannose-6-phosphate isomerase: PSF113_4763, wbpW.
  Anthraniloyl-CoA <=> 2-Methylquinolin-4-ol. Anthraniloyl-CoA + 2 Malonyl-CoA <=> 2-Methylquinolin-4-ol + 3 CO2 + 3 CoA (R12049, EC 2.3.1.-). Catalysed by acyl carrier protein: acp2 (PSF113_0474), acp1 (PSF113_0475), iacP (PSF113_1793), PSF113_4146.
  Indoleglycerol phosphate <=> Indole. Indoleglycerol phosphate <=> Indole + D-Glyceraldehyde 3-phosphate (R02340, EC 4.2.1.20). Catalysed by tryptophan synthase alpha chain: trpA; tryptophan synthase beta chain: trpB.
  L-Methionine <=> S-Adenosyl-L-methionine. Orthophosphate + Diphosphate + S-Adenosyl-L-methionine <=> ATP + L-Methionine + H2O (R00177, EC 2.5.1.6). Catalysed by S-adenosylmethionine synthetase: metK (PSF113_5489).
  L-4-Hydroxyphenylglycine + L-Arginine + L-Serine <=> Nocardicin G. 5 ATP + 3 L-4-Hydroxyphenylglycine + L-Arginine + L-Serine + H2O <=> 5 AMP + 5 Diphosphate + Nocardicin G + L-4-Hydroxyphenylglycyl-L-arginine (R10880). Catalysed by MbtH protein: PSF113_1758.
  N6-Hydroxy-L-lysine <=> N6-Acetyl-N6-hydroxy-L-lysine. Acetyl-CoA + N6-Hydroxy-L-lysine <=> CoA + N6-Acetyl-N6-hydroxy-L-lysine (R03168, EC 2.3.1.102). Catalysed by acetyl CoA:N6-hydroxylysine acetyl transferase: PSF113_1748.
  Siroheme <=> 12,18-Didecarboxysiroheme. Siroheme <=> 12,18-Didecarboxysiroheme + 2 CO2 (R12000, EC 4.1.1.111). Catalysed by siroheme decarboxylase: nirH (PSF113_3747), nirG (PSF113_3748), nirL (PSF113_3749), nirD (PSF113_3750).
  L-Arogenate <=> L-Phenylalanine. L-Arogenate <=> L-Phenylalanine + H2O + CO2 (R00691, EC 4.2.1.51, 4.2.1.91). Catalysed by cyclohexadienyl dehydratase: PSF113_2563; chorismate mutase / prephenate dehydratase: pheA.
  3-Dehydroshikimate <=> 3,4-Dihydroxybenzoate. 3-Dehydroshikimate <=> 3,4-Dihydroxybenzoate + H2O (R01627, EC 4.2.1.118). Catalysed by 3-dehydroshikimate dehydratase: PSF113_5096.
  L-Glutamate + L-Cysteine => gamma-L-Glutamyl-L-cysteine. ATP + L-Glutamate + L-Cysteine <=> ADP + Orthophosphate + gamma-L-Glutamyl-L-cysteine (R00894, EC 6.3.2.2). Catalysed by glutamate---cysteine ligase: gshA (PSF113_0279).
  trans,trans-Farnesyl diphosphate <=> di-trans,poly-cis-Undecaprenyl diphosphate. trans,trans-Farnesyl diphosphate + 8 Isopentenyl diphosphate <=> di-trans,poly-cis-Undecaprenyl diphosphate + 8 Diphosphate (R06447, EC 2.5.1.31). Catalysed by undecaprenyl diphosphate synthase: uppS (PSF113_1137).
  trans,trans-Farnesyl diphosphate <=> all-trans-Octaprenyl diphosphate. trans,trans-Farnesyl diphosphate + 5 Isopentenyl diphosphate <=> all-trans-Octaprenyl diphosphate + 5 Diphosphate (R09248, EC 2.5.1.90). Catalysed by octaprenyl-diphosphate synthase: ispB (PSF113_5051).
  Acyl-carrier protein + Malonyl-CoA <=> Malonyl-[acyl-carrier protein]. Malonyl-CoA + Acyl-carrier protein <=> CoA + Malonyl-[acyl-carrier protein] (R01626, EC 2.3.1.39). Catalysed by [acyl-carrier-protein] S-malonyltransferase: PSF113_4148.
  Acetyl-CoA <=> Malonyl-CoA. ATP + Acetyl-CoA + HCO3- <=> ADP + Orthophosphate + Malonyl-CoA (R00742, EC 6.4.1.2). Catalysed by acetyl-CoA carboxylase, biotin carboxylase subunit: accC (PSF113_0657); acetyl-CoA carboxylase carboxyl transferase subunit alpha: accA (PSF113_1149); acetyl-CoA carboxylase carboxyl transferase subunit beta: accD (PSF113_1913); acetyl-CoA carboxylase biotin carboxyl carrier protein: PSF113_0658; acetyl-CoA/propionyl-CoA/long-chain acyl-CoA carboxylase, biotin carboxylase, biotin carboxyl carrier protein: PSF113_5110.
  Acetaldehyde <=> Acetate. Acetaldehyde + NAD+ + H2O <=> Acetate + NADH + H+ (R00710, EC 1.2.1.3). Catalysed by aldehyde dehydrogenase (NAD+): PSF113_2092, PSF113_2231, PSF113_2572, pnpD (PSF113_3442).
  Acetate <=> Acetyl-CoA. ATP + Acetate + CoA <=> AMP + Diphosphate + Acetyl-CoA (R00235, EC 6.2.1.1). Catalysed by acetyl-CoA synthetase: PSF113_2849, acsA (PSF113_4495), ascA2 (PSF113_4998).
  Propanoyl-CoA + Acetyl-CoA <=> 2-Methylacetoacetyl-CoA. Propanoyl-CoA + Acetyl-CoA <=> CoA + 2-Methylacetoacetyl-CoA (R00927, EC 2.3.1.16). Catalysed by acetyl-CoA acyltransferase: PSF113_1619, ditO, foaB.
  cis-beta-D-Glucosyl-2-hydroxycinnamate <=> cis-2-Hydroxycinnamate. cis-beta-D-Glucosyl-2-hydroxycinnamate + H2O <=> cis-2-Hydroxycinnamate + D-Glucose (R04998, EC 3.2.1.21). Catalysed by beta-glucosidase: PSF113_1364, PSF113_4687.
  Acetaldehyde <=> Acetate. Acetaldehyde + NADP+ + H2O <=> Acetate + NADPH + H+ (R00711, EC 1.2.1.-). Catalysed by aldehyde dehydrogenase: exaC (PSF113_2975), exaC2 (PSF113_5175).
  Malonyl-CoA <=> Dodecanoyl-[acyl-carrier protein]. Malonyl-CoA + Acetyl-CoA <=> Dodecanoyl-[acyl-carrier protein] (R11671). Catalysed by 3-oxoacyl-[acyl-carrier protein] reductase: PSF113_0272, PSF113_0459, PSF113_0675, PSF113_2535, PSF113_2891, PSF113_3367, verA (PSF113_3379), PSF113_4067, fabG (PSF113_4147), PSF113_4551; enoyl-[acyl-carrier protein] reductase I: fabI (PSF113_3618); [acyl-carrier-protein] S-malonyltransferase: PSF113_4148.
  4-Hydroxybenzoyl-CoA <=> 4-Hydroxybenzoate. 4-Hydroxybenzoyl-CoA + H2O <=> 4-Hydroxybenzoate + CoA (R01301, EC 3.1.2.23). Catalysed by 4-hydroxybenzoyl-CoA thioesterase: PSF113_4614.
  L-Aspartate <=> Oxaloacetate. L-Aspartate + 2-Oxoglutarate <=> Oxaloacetate + L-Glutamate (R00355, EC 2.6.1.1). Catalysed by aspartate aminotransferase: PSF113_1527.
  Oxaloacetate <=> Phosphoenolpyruvate. ATP + Oxaloacetate <=> ADP + Phosphoenolpyruvate + CO2 (R00341, EC 4.1.1.49). Catalysed by phosphoenolpyruvate carboxykinase (ATP): pckA (PSF113_0288).
  Pyruvate <=> Phosphoenolpyruvate. ATP + Pyruvate + H2O <=> AMP + Phosphoenolpyruvate + Orthophosphate (R00199, EC 2.7.9.2). Catalysed by pyruvate, water dikinase: ppsA (PSF113_1762).
  Pyruvate <=> Phosphoenolpyruvate. ATP + Pyruvate <=> ADP + Phosphoenolpyruvate (R00200, EC 2.7.1.40). Catalysed by pyruvate kinase: PSF113_4259, PSF113_4655.
  Pyruvate <=> Acetyl-CoA. Pyruvate + CoA + NAD+ <=> Acetyl-CoA + CO2 + NADH + H+ (R00209, EC 1.2.1.104). Catalysed by pyruvate dehydrogenase E1 component: aceE (PSF113_0502), PSF113_3502; dihydrolipoyl dehydrogenase: PSF113_2343, PSF113_4238, lpd3; pyruvate dehydrogenase E2 component (dihydrolipoyllysine-residue acetyltransferase): PSF113_0501, PSF113_3716.
  4-Coumarate <=> 4-Hydroxystyrene. 4-Coumarate <=> 4-Hydroxystyrene + CO2 (R02952, EC 4.1.1.102). Catalysed by flavin prenyltransferase: ubiX.
  Feruloyl-CoA <=> 4-Hydroxy-3-methoxyphenyl-beta-hydroxypropanoyl-CoA. Feruloyl-CoA + H2O <=> 4-Hydroxy-3-methoxyphenyl-beta-hydroxypropanoyl-CoA (R05772, EC 4.1.2.61). Catalysed by feruloyl-CoA hydratase/lyase: PSF113_2659.
  4-Hydroxy-3-methoxyphenyl-beta-hydroxypropanoyl-CoA <=> 4-Hydroxy-3-methoxy-benzaldehyde. 4-Hydroxy-3-methoxyphenyl-beta-hydroxypropanoyl-CoA <=> 4-Hydroxy-3-methoxy-benzaldehyde + Acetyl-CoA (R05773, EC 4.1.2.61). Catalysed by feruloyl-CoA hydratase/lyase: PSF113_2659.
  Sinapyl alcohol <=> Syringyl lignin (R03919, EC 1.11.1.21). Catalysed by catalase-peroxidase: hpi (PSF113_0783).
  Dopamine <=> 3,4-Dihydroxyphenylacetaldehyde. Dopamine + H2O + Oxygen <=> 3,4-Dihydroxyphenylacetaldehyde + Ammonia + Hydrogen peroxide (R04300, EC 1.4.3.4). Catalysed by monoamine oxidase: PSF113_5508.
  4-Hydroxyphenylglyoxylate <=> L-4-Hydroxyphenylglycine. 4-Hydroxyphenylglyoxylate + L-Tyrosine <=> L-4-Hydroxyphenylglycine + 3-(4-Hydroxyphenyl)pyruvate (R06626, EC 2.6.1.103). Catalysed by (S)-3,5-dihydroxyphenylglycine transaminase: PSF113_4198.
  L-Tyrosine <=> 3-(4-Hydroxyphenyl)pyruvate. L-Tyrosine + 2-Oxoglutarate <=> 3-(4-Hydroxyphenyl)pyruvate + L-Glutamate (R00734, EC 2.6.1.1, 2.6.1.57, 2.6.1.9). Catalysed by aspartate aminotransferase: PSF113_1527; histidinol-phosphate aminotransferase: PSF113_0957, PSF113_1639; aromatic-amino-acid transaminase: PSF113_1890.
  Coniferyl alcohol <=> Guaiacyl lignin (R02596, EC 1.11.1.21). Catalysed by catalase-peroxidase: hpi.
  4-Coumaryl alcohol <=> p-Hydroxyphenyl lignin (R04007, EC 1.11.1.21). Catalysed by catalase-peroxidase: hpi.
  Dimethylallyl diphosphate <=> tRNA containing 6-isopentenyladenosine. Dimethylallyl diphosphate + tRNA adenine <=> Diphosphate + tRNA containing 6-isopentenyladenosine (R01122, EC 2.5.1.75). Catalysed by tRNA dimethylallyltransferase: miaA (PSF113_0562).
  Dimethylallyl diphosphate <=> 1-Hydroxy-2-methyl-2-butenyl 4-diphosphate. Dimethylallyl diphosphate + 2 Oxidized ferredoxin + H2O <=> 1-Hydroxy-2-methyl-2-butenyl 4-diphosphate + 2 Reduced ferredoxin + 2 H+ (R08210, EC 1.17.7.4). Catalysed by 4-hydroxy-3-methylbut-2-en-1-yl diphosphate reductase: lytB.
  Menaquinone <=> Menaquinol. Menaquinone + H+ + NADH <=> Menaquinol + NAD+ (R02964, EC 1.6.5.2). Catalysed by NAD(P)H dehydrogenase (quinone): PSF113_2268, PSF113_2821; NAD(P)H dehydrogenase (quinone): PSF113_4434; NAD(P)H dehydrogenase (quinone): PSF113_2585.
  2,3-Dihydroxybenzoate <=> Enterochelin. 6 ATP + 3 2,3-Dihydroxybenzoate + 3 L-Serine <=> Enterochelin + 6 AMP + 6 Diphosphate (R07644, EC 6.3.2.14). Catalysed by enterobactin synthetase component D / holo-[acyl-carrier protein] synthase: entD (PSF113_3665), PSF113_4447.
  Isochorismate <=> Salicylate. Isochorismate <=> Salicylate + Pyruvate (R06602, EC 4.2.99.21). Catalysed by isochorismate pyruvate lyase: PSF113_3173.
  Phylloquinol <=> Phylloquinone. Phylloquinone + NADH + H+ <=> Phylloquinol + NAD+ (R03816, EC 1.6.5.2). Catalysed by NAD(P)H dehydrogenase (quinone): PSF113_2268, PSF113_2821; NAD(P)H dehydrogenase (quinone): PSF113_4434; NAD(P)H dehydrogenase (quinone): PSF113_2585.
  L-Valine <=> 3-Methyl-2-oxobutanoic acid. L-Valine + Pyruvate <=> 3-Methyl-2-oxobutanoic acid + L-Alanine (R01215, EC 2.6.1.66). Catalysed by alanine-synthesizing transaminase: PSF113_1710.
  L-Valine <=> 3-Methyl-2-oxobutanoic acid. L-Valine + H2O + NAD+ <=> 3-Methyl-2-oxobutanoic acid + Ammonia + NADH + H+ (R01434, EC 1.4.1.9). Catalysed by leucine dehydrogenase: PSF113_4858.
  L-Isoleucine <=> (S)-3-Methyl-2-oxopentanoic acid. L-Isoleucine + NAD+ + H2O <=> (S)-3-Methyl-2-oxopentanoic acid + Ammonia + NADH + H+ (R02196, EC 1.4.1.9). Catalysed by leucine dehydrogenase: PSF113_4858.
  2-Oxoglutarate <=> Succinyl-CoA. 2-Oxoglutarate + CoA + NAD+ <=> Succinyl-CoA + CO2 + NADH + H+ (R08549, EC 1.2.1.105). Catalysed by 2-oxoglutarate dehydrogenase E1 component: sucA (PSF113_4240); dihydrolipoyl dehydrogenase: PSF113_2343, PSF113_4238, lpd3; 2-oxoglutarate dehydrogenase E2 component (dihydrolipoamide succinyltransferase): PSF113_4239.
  L-Glutamate <=> 2-Oxoglutarate. 2 L-Glutamate + NADP+ <=> L-Glutamine + 2-Oxoglutarate + NADPH + H+ (R00114, EC 1.4.1.13). Catalysed by glutamate synthase (NADPH) large chain: gltB (PSF113_0432); glutamate synthase (NADPH) small chain: gltE (PSF113_0433).
  L-Glutamate <=> L-Glutamyl 5-phosphate. ATP + L-Glutamate <=> ADP + L-Glutamyl 5-phosphate (R00239, EC 2.7.2.11). Catalysed by glutamate 5-kinase: proB (PSF113_5047).
  L-Glutamate <=> N-Acetyl-L-glutamate. Acetyl-CoA + L-Glutamate <=> CoA + N-Acetyl-L-glutamate (R00259, EC 2.3.1.1). Catalysed by glutamate N-acetyltransferase / amino-acid N-acetyltransferase: argJ (PSF113_4635); amino-acid N-acetyltransferase: PSF113_5645.
  N-Acetyl-L-glutamate <=> N-Acetyl-L-glutamate 5-phosphate. ATP + N-Acetyl-L-glutamate <=> ADP + N-Acetyl-L-glutamate 5-phosphate (R02649, EC 2.7.2.8). Catalysed by acetylglutamate kinase: argB (PSF113_5763).
  L-Glutamate + L-Aspartate 4-semialdehyde <=> 2-Oxoglutarate + L-2,4-Diaminobutanoate (R06977, EC 2.6.1.76). Catalysed by diaminobutyrate-2-oxoglutarate transaminase: pvdH (PSF113_1757), PSF113_2520.
  Uroporphyrinogen I <=> Coproporphyrinogen I. Uroporphyrinogen I <=> Coproporphyrinogen I + 4 CO2 (R04972, EC 4.1.1.37). Catalysed by uroporphyrinogen decarboxylase: hemE.
  Protoporphyrin <=> Magnesium protoporphyrin. ATP + Protoporphyrin + Magnesium cation + H2O <=> ADP + Orthophosphate + Magnesium protoporphyrin + 2 H+ (R03877, EC 6.6.1.1). Catalysed by magnesium chelatase subunit I: chlI (PSF113_3254).
  Heme <=> Heme O. Heme + H2O + trans,trans-Farnesyl diphosphate <=> Heme O + Diphosphate (R07411, EC 2.5.1.141). Catalysed by heme o synthase: ctaB (PSF113_0082), PSF113_4831.
  Heme O <=> Heme A. Heme O + H2O + 2 Acceptor <=> Heme A + 2 Reduced acceptor (R07412, EC 1.17.99.9). Catalysed by heme a synthase: ctaA (PSF113_0083).
  Heme <=> Biliverdin-IX-delta. Heme + 3 Reduced acceptor + 3 Oxygen <=> Biliverdin-IX-delta + CO + Fe2+ + 3 Acceptor + 3 H2O (R11816, EC 1.14.99.58). Catalysed by heme oxygenase (biliverdin-IX-beta and delta-forming): hemO (PSF113_1273); heme oxygenase (biliverdin-IX-beta and delta-forming): PSF113_4550.
  3-Phospho-D-glycerate <=> 3-Phospho-D-glyceroyl phosphate. ATP + 3-Phospho-D-glycerate <=> ADP + 3-Phospho-D-glyceroyl phosphate (R01512, EC 2.7.2.3). Catalysed by phosphoglycerate kinase: pgk (PSF113_5485).
  3-Phospho-D-glycerate <=> 3-Phosphonooxypyruvate. 3-Phospho-D-glycerate + NAD+ <=> 3-Phosphonooxypyruvate + NADH + H+ (R01513, EC 1.1.1.95). Catalysed by D-3-phosphoglycerate dehydrogenase / 2-oxoglutarate reductase: serA (PSF113_0256), PSF113_3586.
  Glycine <=> Hydrogen cyanide. Glycine + 2 Acceptor <=> Hydrogen cyanide + CO2 + 2 Reduced acceptor (R05704, EC 1.4.99.5). Catalysed by hydrogen cyanide synthase HcnA: hcnA (PSF113_2367); hydrogen cyanide synthase HcnB: hcnB (PSF113_2368); hydrogen cyanide synthase HcnC: hcnC (PSF113_2369).
  L-Serine <=> Pyruvate. L-Serine <=> Pyruvate + Ammonia (R00220, EC 4.3.1.17, 4.3.1.19). Catalysed by L-serine dehydratase: sdaA (PSF113_4594), sdaB (PSF113_5461); threonine dehydratase: ilvA (PSF113_0250), PSF113_2702, PSF113_3059, PSF113_4818.
  L-Serine <=> O-Phospho-L-serine. O-Phospho-L-serine + H2O <=> L-Serine + Orthophosphate (R00582, EC 3.1.3.3). Catalysed by phosphoserine phosphatase: PSF113_0547; phosphoserine / homoserine phosphotransferase: thrH.
  O-Phospho-L-serine <=> 3-Phosphonooxypyruvate. O-Phospho-L-serine + 2-Oxoglutarate <=> 3-Phosphonooxypyruvate + L-Glutamate (R04173, EC 2.6.1.52). Catalysed by phosphoserine aminotransferase: PSF113_1637.
  L-Cystathionine <=> L-Homocysteine. L-Cystathionine + H2O <=> L-Homocysteine + Ammonia + Pyruvate (R01286, EC 4.4.1.13). Catalysed by cysteine-S-conjugate beta-lyase: PSF113_2926.
  L-Homocysteine <=> L-Methionine. 5-Methyltetrahydrofolate + L-Homocysteine <=> Tetrahydrofolate + L-Methionine (R00946, EC 2.1.1.13). Catalysed by 5-methyltetrahydrofolate--homocysteine methyltransferase: metH (PSF113_3245).
  2-(2'-Methylthio)ethylmalic acid <=> 3-(2'-Methylthio)ethylmalic acid (R08620, EC 4.2.1.170). Catalysed by 3-isopropylmalate/(R)-2-methylmalate dehydratase large subunit: leuC, PSF113_3577.
  2-Oxo-5-methylthiopentanoic acid <=> Homomethionine. 2-Oxo-5-methylthiopentanoic acid + L-Amino acid <=> Homomethionine + 2-Oxo acid (R08622, EC 2.6.1.-). Catalysed by branched-chain amino acid aminotransferase: PSF113_2342.
  L-Homocysteine <=> L-Methionine. 5-Methyltetrahydropteroyltri-L-glutamate + L-Homocysteine <=> Tetrahydropteroyltri-L-glutamate + L-Methionine (R04405, EC 2.1.1.14). Catalysed by 5-methyltetrahydropteroyltriglutamate--homocysteine methyltransferase: PSF113_4675.
  D-Glycerate <=> 2-Phospho-D-glycerate. D-Glycerate + ATP <=> 2-Phospho-D-glycerate + ADP (R08572, EC 2.7.1.165). Catalysed by glycerate 2-kinase: PSF113_2327; glycerate 2-kinase: PSF113_4258.
  2-Phospho-D-glycerate <=> Phosphoenolpyruvate. 2-Phospho-D-glycerate <=> Phosphoenolpyruvate + H2O (R00658, EC 4.2.1.11). Catalysed by enolase 1/2/3: eno (PSF113_1153).
  2-Phospho-D-glycerate <=> 3-Phospho-D-glycerate (R01518, EC 5.4.2.12). Catalysed by 2,3-bisphosphoglycerate-independent phosphoglycerate mutase: gpmI (PSF113_0354).
  Ammonia <=> Carbamoyl phosphate. ATP + Ammonia + HCO3- <=> ADP + Carbamoyl phosphate + H2O (R00150, EC 2.7.2.2). Catalysed by carbamate kinase: PSF113_1266.
  Ammonia <=> L-Glutamine. L-Glutamine + H2O <=> L-Glutamate + Ammonia (R00256, EC 3.5.1.2, 6.3.5.5). Catalysed by glutaminase: PSF113_3216; carbamoyl-phosphate synthase large subunit: carB; carbamoyl-phosphate synthase small subunit: carA.
  L-Proline <=> (S)-1-Pyrroline-5-carboxylate. L-Proline + NAD+ <=> (S)-1-Pyrroline-5-carboxylate + NADH + H+ (R01248, EC 1.5.1.2). Catalysed by pyrroline-5-carboxylate reductase: PSF113_2108, proC (PSF113_5541).
  L-Proline <=> (S)-1-Pyrroline-5-carboxylate. L-Proline + NADP+ <=> (S)-1-Pyrroline-5-carboxylate + NADPH + H+ (R01251, EC 1.5.1.2). Catalysed by pyrroline-5-carboxylate reductase: PSF113_2108, proC.
  L-Proline <=> (S)-1-Pyrroline-5-carboxylate. L-Proline + Quinone <=> (S)-1-Pyrroline-5-carboxylate + Hydroquinone (R01253, EC 1.5.5.2). Catalysed by RHH-type transcriptional regulator, proline utilization regulon repressor / proline dehydrogenase / delta 1-pyrroline-5-carboxylate dehydrogenase: PSF113_0492.
  ATP + Glycerol <=> ADP + sn-Glycerol 3-phosphate (R00847, EC 2.7.1.30). Catalysed by glycerol kinase: PSF113_4578.
  Links D-Glyceraldehyde and D-Glycerate. D-Glyceraldehyde + NAD+ + H2O <=> D-Glycerate + NADH + H+ (R01752, EC 1.2.1.3). Catalysed by aldehyde dehydrogenase (NAD+): PSF113_2092, PSF113_2231, PSF113_2572, pnpD.
  Links Triacylglycerol and 1,2-Diacyl-sn-glycerol. Triacylglycerol + H2O <=> 1,2-Diacyl-sn-glycerol + Fatty acid (R02250, EC 3.1.1.3). Catalysed by triacylglycerol lipase: PSF113_0610, PSF113_3279.
  CDP-diacylglycerol <=> Phosphatidylserine. CDP-diacylglycerol + L-Serine <=> CMP + Phosphatidylserine (R01800, EC 2.7.8.8). Catalysed by CDP-diacylglycerol---serine O-phosphatidyltransferase: PSF113_2843; CDP-diacylglycerol---serine O-phosphatidyltransferase: PSF113_4969.
  Phosphatidylserine <=> Phosphatidylethanolamine. Phosphatidylserine <=> Phosphatidylethanolamine + CO2 (R02055, EC 4.1.1.65). Catalysed by phosphatidylserine decarboxylase: PSF113_0549.
  Phosphatidate <=> CDP-diacylglycerol. CTP + Phosphatidate <=> Diphosphate + CDP-diacylglycerol (R01799, EC 2.7.7.41). Catalysed by phosphatidate cytidylyltransferase: PSF113_1138, PSF113_5211.
  Phosphatidate <=> 1-Acyl-sn-glycerol 3-phosphate. Phosphatidate + CoA <=> 1-Acyl-sn-glycerol 3-phosphate + Acyl-CoA (R02241, EC 2.3.1.51). Catalysed by 1-acyl-sn-glycerol-3-phosphate acyltransferase: hdtS (PSF113_0008), patB (PSF113_4097).
  1,2-Diacyl-sn-glycerol <=> Phosphatidate. ATP + 1,2-Diacyl-sn-glycerol <=> ADP + Phosphatidate (R02240, EC 2.7.1.107). Catalysed by diacylglycerol kinase (ATP): PSF113_1199.
  ADP <=> ATP. ATP + NDP <=> ADP + Nucleoside triphosphate (R00331, EC 2.7.4.6). Catalysed by nucleoside-diphosphate kinase: PSF113_1019.
  L-Glutamate 5-semialdehyde <=> L-Glutamyl 5-phosphate. L-Glutamate 5-semialdehyde + Orthophosphate + NADP+ <=> L-Glutamyl 5-phosphate + NADPH + H+ (R03313, EC 1.2.1.41). Catalysed by glutamate-5-semialdehyde dehydrogenase: proA (PSF113_5162).

The pathway described above: Biosynthesis of secondary metabolites - Pseudomonas ogarae F113
KEGG pathway pfe01110
